One subsystem of 370_genome (pavan-kumar-s/community_modelling), a genome-scale metabolic model of an organism or community that the file does not name: 6 reactions and 4 genes.

- Adenylosuccinate <-> AMP + Fumarate in the cytosol. N6-(1,2-dicarboxyethyl)AMP AMP-lyase (fumarate-forming) (EC 4.3.2.2), encoded by NODE_2_184642_186048.
- SAICAR <-> H+ + Fumarate + AICAR in the cytosol. 1-(5'-Phosphoribosyl)-5-amino-4-(N-succinocarboxamide)-imidazole AMP-lyase (EC 4.3.2.2), encoded by NODE_2_184642_186048.
- 10-Formyltetrahydrofolate + AICAR <-> Tetrahydrofolate + FAICAR in the cytosol. 10-Formyltetrahydrofolate:5'-phosphoribosyl-5-amino-4-imidazolecarboxamide formyltransferase (EC 2.1.2.3), encoded by NODE_1_831432_829798.
- H2O + IMP <-> FAICAR in the cytosol. IMP 1,2-hydrolase (decyclizing) (EC 3.5.4.10), encoded by NODE_1_831432_829798.
- ATP + H2CO3 + AIR -> H+ + ADP + Phosphate + 5'-Phosphoribosyl-4-carboxy-5-aminoimidazole in the cytosol. NCAIR synthetase and NCAIR mutase (EC 6.3.4.18), encoded by NODE_1_173007_174110.
- ATP + L-Aspartate + 5'-Phosphoribosyl-4-carboxy-5-aminoimidazole -> H+ + ADP + Phosphate + SAICAR in the cytosol. 1-(5-Phosphoribosyl)-5-amino-4-carboxyimidazole:L-aspartate ligase (ADP-forming) (EC 6.3.2.6), encoded by NODE_1_204432_203719.

Subsystem: IMPSYN-HIGH-HCO3